Path2Models BMID000000141444: Butirosin and neomycin biosynthesis
Organism: Bacteroides fragilis (strain ATCC 25285 / NCTC 9343)
1 reaction and 2 genes.
The model assigns no subsystems; reactions are grouped by the KEGG pathway of their KEGG reaction, so a group may be only a fragment of its pathway. Arrows are two-way because the pipeline did not curate directions.

1. ATP:D-glucose 6-phosphotransferase, EC 2.7.1.1, 2.7.1.2
   H(+) + beta-D-glucose 6-phosphate(2-) + ADP <-> ATP + D-glucopyranose  (intracellular)
   Genes: BF0512 or BF2552
   KEGG R00299